Pathway: Nucleotide metabolism - Curtobacterium aetherium
KEGG pathway cuf01232
Organism: Curtobacterium aetherium (Prokaryotes > Bacteria > Actinomycetota > Curtobacterium)
Genes are placed on KEGG's reference pathway by orthology. The organism may not use every step.
Only part of this genome's gene assignments is listed here.
Class: Pathway map

## Deoxyribonucleotide biosynthesis, ADP/GDP/CDP/UDP => dATP/dGTP/dCTP/dUTP (module M00053, complete in this genome)
1. ADP => dADP. dADP + Thioredoxin disulfide + H2O <=> Thioredoxin + ADP (R02017, EC 1.17.4.1). Catalysed by ribonucleoside-diphosphate reductase alpha chain: nrdE (KM842_00185); ribonucleoside-diphosphate reductase beta chain: nrdF (KM842_00190).
2. dADP <=> dATP. ATP + dADP <=> ADP + dATP (R01137, EC 2.7.4.6). Catalysed by nucleoside-diphosphate kinase: ndk (KM842_08065).
3. New starting compound: GDP => dGDP. dGDP + Thioredoxin disulfide + H2O <=> GDP + Thioredoxin (R02019, EC 1.17.4.1). Catalysed by ribonucleoside-diphosphate reductase alpha chain: nrdE; ribonucleoside-diphosphate reductase beta chain: nrdF.
4. dGDP <=> dGTP. ATP + dGDP <=> ADP + dGTP (R01857, EC 2.7.4.6). Catalysed by nucleoside-diphosphate kinase: ndk.
5. New starting compound: CDP => dCDP. dCDP + Thioredoxin disulfide + H2O <=> Thioredoxin + CDP (R02024, EC 1.17.4.1). Catalysed by ribonucleoside-diphosphate reductase alpha chain: nrdE; ribonucleoside-diphosphate reductase beta chain: nrdF.
6. dCDP <=> dCTP. ATP + dCDP <=> ADP + dCTP (R02326, EC 2.7.4.6). Catalysed by nucleoside-diphosphate kinase: ndk.
7. New starting compound: UDP <=> dUDP. dUDP + Thioredoxin disulfide + H2O <=> Thioredoxin + UDP (R02018, EC 1.17.4.1). Catalysed by ribonucleoside-diphosphate reductase alpha chain: nrdE; ribonucleoside-diphosphate reductase beta chain: nrdF.
8. dUDP <=> dUTP. ATP + dUDP <=> ADP + dUTP (R02331, EC 2.7.4.6). Catalysed by nucleoside-diphosphate kinase: ndk.

## Pyrimidine deoxyribonucleotide biosynthesis, UDP => dTTP (module M00938, complete in this genome)
1. UDP <=> dUDP. Reaction R02018 (nrdE, nrdF), as in step 7 of module M00053.
2. dUDP <=> dUTP. Reaction R02331 (ndk), as in step 8 of module M00053.
3. dUTP => dUMP. dUTP + H2O <=> dUMP + Diphosphate (R02100, EC 3.6.1.23). Catalysed by dUTP diphosphatase: dut (KM842_05905).
4. dUMP => dTMP. Reaction R02101 or R06613.
5. dTMP => dTDP. ATP + dTMP <=> ADP + dTDP (R02094, EC 2.7.4.9). Catalysed by dTMP kinase: tmk (KM842_02705).
6. dTDP <=> dTTP. ATP + dTDP <=> ADP + dTTP (R02093, EC 2.7.4.6). Catalysed by nucleoside-diphosphate kinase: ndk.

## Adenine ribonucleotide biosynthesis, IMP => ADP,ATP (module M00049, complete in this genome)
1. IMP => N6-(1,2-Dicarboxyethyl)-AMP. Reaction R01135.
2. N6-(1,2-Dicarboxyethyl)-AMP => AMP. N6-(1,2-Dicarboxyethyl)-AMP <=> Fumarate + AMP (R01083, EC 4.3.2.2). Catalysed by adenylosuccinate lyase: purB (KM842_11550).
3. AMP <=> ADP. Reaction R00127 or R00333.
4. ADP <=> ATP. ATP + NDP <=> ADP + Nucleoside triphosphate (R00331, EC 2.7.4.6). Catalysed by nucleoside-diphosphate kinase: ndk.

## Guanine ribonucleotide biosynthesis, IMP => GDP,GTP (module M00050, partly present)
1. IMP => Xanthosine 5'-phosphate. Reaction R01130.
2. Xanthosine 5'-phosphate => GMP. ATP + Xanthosine 5'-phosphate + Ammonia <=> AMP + Diphosphate + GMP (R01230, EC 6.3.5.2). Catalysed by GMP synthase (glutamine-hydrolysing): guaA (KM842_14850). Alternatively: ATP + Xanthosine 5'-phosphate + L-Glutamine + H2O <=> AMP + Diphosphate + GMP + L-Glutamate (R01231, EC 6.3.5.2). Catalysed by GMP synthase (glutamine-hydrolysing): guaA.
3. GMP <=> GDP. ATP + GMP <=> ADP + GDP (R00332, EC 2.7.4.8). Catalysed by guanylate kinase: gmk (KM842_04585).
4. GDP <=> GTP. ATP + GDP <=> ADP + GTP (R00330, EC 2.7.4.6). Catalysed by nucleoside-diphosphate kinase: ndk.

## Pyrimidine ribonucleotide biosynthesis, UMP => UDP/UTP,CDP/CTP (module M00052, partly present)
1. UMP <=> UDP. ATP + UMP <=> ADP + UDP (R00158, EC 2.7.4.22). Catalysed by uridylate kinase: pyrH (KM842_03770).
2. UDP <=> UTP. ATP + UDP <=> ADP + UTP (R00156, EC 2.7.4.6). Catalysed by nucleoside-diphosphate kinase: ndk.
3. UTP => CTP. Reaction R00571 or R00573.
4. CTP <=> CDP. ATP + CDP <=> ADP + CTP (R00570, EC 2.7.4.6). Catalysed by nucleoside-diphosphate kinase: ndk.

## Further reactions
- Hypoxanthine => IMP. IMP + Diphosphate <=> Hypoxanthine + 5-Phospho-alpha-D-ribose 1-diphosphate (R01132, EC 2.4.2.8). Catalysed by hypoxanthine phosphoribosyltransferase: hpt (KM842_12665).
- dGTP => Deoxyguanosine. dGTP + H2O <=> Deoxyguanosine + Triphosphate (R01856, EC 3.1.5.1). Catalysed by dGTPase: KM842_06350.
- Guanine => GMP. GMP + Diphosphate <=> Guanine + 5-Phospho-alpha-D-ribose 1-diphosphate (R01229, EC 2.4.2.8). Catalysed by hypoxanthine phosphoribosyltransferase: hpt.
- dGMP <=> dGDP. ATP + dGMP <=> ADP + dGDP (R02090, EC 2.7.4.8). Catalysed by guanylate kinase: gmk.
- Uracil => UMP. UMP + Diphosphate <=> Uracil + 5-Phospho-alpha-D-ribose 1-diphosphate (R00966, EC 2.4.2.9). Catalysed by uracil phosphoribosyltransferase: upp (KM842_02120); pyrimidine operon attenuation protein / uracil phosphoribosyltransferase: pyrR (KM842_04550).
- CMP <=> CDP. ATP + CMP <=> ADP + CDP (R00512, EC 2.7.4.25). Catalysed by CMP/dCMP kinase: cmk (KM842_07630).
- dUMP => dUDP. ATP + dUMP <=> ADP + dUDP (R02098, EC 2.7.4.9). Catalysed by dTMP kinase: tmk.
- dCMP <=> dCDP. ATP + dCMP <=> ADP + dCDP (R01665, EC 2.7.4.25). Catalysed by CMP/dCMP kinase: cmk.
- Xanthine => Xanthosine 5'-phosphate. Xanthosine 5'-phosphate + Diphosphate <=> Xanthine + 5-Phospho-alpha-D-ribose 1-diphosphate (R02142, EC 2.4.2.8). Catalysed by hypoxanthine phosphoribosyltransferase: hpt.
- XTP => Xanthosine 5'-phosphate. XTP + H2O <=> Xanthosine 5'-phosphate + Diphosphate (R02720, EC 3.6.1.66). Catalysed by XTP/dITP diphosphohydrolase: rdgB (KM842_08685).
- dIDP <=> dITP. ATP + dIDP <=> ADP + dITP (R03530, EC 2.7.4.6). Catalysed by nucleoside-diphosphate kinase: ndk.
- dITP => 2'-Deoxyinosine 5'-phosphate. dITP + H2O <=> 2'-Deoxyinosine 5'-phosphate + Diphosphate (R03531, EC 3.6.1.66). Catalysed by XTP/dITP diphosphohydrolase: rdgB.
- IDP <=> ITP. ATP + IDP <=> ADP + ITP (R00722, EC 2.7.4.6). Catalysed by nucleoside-diphosphate kinase: ndk.

## Modules complete in this genome
- Adenine ribonucleotide biosynthesis, IMP => ADP,ATP (M00049)
- Deoxyribonucleotide biosynthesis, ADP/GDP/CDP/UDP => dATP/dGTP/dCTP/dUTP (M00053)
- Pyrimidine deoxyribonucleotide biosynthesis, UDP => dTTP (M00938)
